ecYeastGEM_batch (CellFactory-ecYeastGEM) (daiki-ida/FastKnock): Transport (part 5 of 35)
Organism: Saccharomyces cerevisiae S288C
4745 reactions and 582 genes.
The model file names no subsystems; reactions are grouped by the subsystem or pathway that their identifiers have in BiGG, VMH, KEGG or MetaCyc, so a group may be only a fragment of its pathway.

reaction | equation | compartment | EC | gene rule | PMID
PC (1-18:0, 2-16:1) diacylglycerol (1-16:0, 2-18:1) acyltransferase, ER membrane (reversible) (No1) | triglyceride (1-16:0, 2-18:1, 3-16:1) [endoplasmic reticulum membrane] + 1-acylglycerophosphocholine (18:0) [endoplasmic reticulum membrane] + 0.080221 prot_P40345 [cytoplasm] => diglyceride (1-16:0, 2-18:1) [endoplasmic reticulum membrane] + phosphatidylcholine (1-18:0, 2-16:1) [endoplasmic reticulum membrane] | several | - | LRO1 [YNR008W] | -
PC (1-18:1, 2-16:1) diacylglycerol (1-16:0, 2-18:1) acyltransferase, ER membrane (No1) | diglyceride (1-16:0, 2-18:1) [endoplasmic reticulum membrane] + phosphatidylcholine (1-18:1, 2-16:1) [endoplasmic reticulum membrane] + 0.080221 prot_P40345 [cytoplasm] => triglyceride (1-16:0, 2-18:1, 3-16:1) [endoplasmic reticulum membrane] + 1-acylglycerophosphocholine (18:1) [endoplasmic reticulum membrane] | several | - | LRO1 [YNR008W] | -
PC (1-18:1, 2-16:1) diacylglycerol (1-16:0, 2-18:1) acyltransferase, ER membrane (reversible) (No1) | triglyceride (1-16:0, 2-18:1, 3-16:1) [endoplasmic reticulum membrane] + 1-acylglycerophosphocholine (18:1) [endoplasmic reticulum membrane] + 0.080221 prot_P40345 [cytoplasm] => diglyceride (1-16:0, 2-18:1) [endoplasmic reticulum membrane] + phosphatidylcholine (1-18:1, 2-16:1) [endoplasmic reticulum membrane] | several | - | LRO1 [YNR008W] | -
PC (1-16:0, 2-18:1) diacylglycerol (1-16:0, 2-18:1) acyltransferase, ER membrane (No1) | diglyceride (1-16:0, 2-18:1) [endoplasmic reticulum membrane] + phosphatidylcholine (1-16:0, 2-18:1) [endoplasmic reticulum membrane] + 0.080221 prot_P40345 [cytoplasm] => triglyceride (1-16:0, 2-18:1, 3-18:1) [endoplasmic reticulum membrane] + 1-acylglycerophosphocholine (16:0) [endoplasmic reticulum membrane] | several | - | LRO1 [YNR008W] | -
PC (1-16:1, 2-18:1) diacylglycerol (1-16:0, 2-18:1) acyltransferase, ER membrane (reversible) (No1) | triglyceride (1-16:0, 2-18:1, 3-18:1) [endoplasmic reticulum membrane] + 1-acylglycerophosphocholine (16:1) [endoplasmic reticulum membrane] + 0.080221 prot_P40345 [cytoplasm] => diglyceride (1-16:0, 2-18:1) [endoplasmic reticulum membrane] + phosphatidylcholine (1-16:1, 2-18:1) [endoplasmic reticulum membrane] | several | - | LRO1 [YNR008W] | -
PC (1-16:1, 2-18:1) diacylglycerol (1-16:0, 2-18:1) acyltransferase, ER membrane (No1) | diglyceride (1-16:0, 2-18:1) [endoplasmic reticulum membrane] + phosphatidylcholine (1-16:1, 2-18:1) [endoplasmic reticulum membrane] + 0.080221 prot_P40345 [cytoplasm] => triglyceride (1-16:0, 2-18:1, 3-18:1) [endoplasmic reticulum membrane] + 1-acylglycerophosphocholine (16:1) [endoplasmic reticulum membrane] | several | - | LRO1 [YNR008W] | -
PC (1-18:0, 2-18:1) diacylglycerol (1-16:0, 2-18:1) acyltransferase, ER membrane (reversible) (No1) | triglyceride (1-16:0, 2-18:1, 3-18:1) [endoplasmic reticulum membrane] + 1-acylglycerophosphocholine (18:0) [endoplasmic reticulum membrane] + 0.080221 prot_P40345 [cytoplasm] => diglyceride (1-16:0, 2-18:1) [endoplasmic reticulum membrane] + phosphatidylcholine (1-18:0, 2-18:1) [endoplasmic reticulum membrane] | several | - | LRO1 [YNR008W] | -
PC (1-18:0, 2-18:1) diacylglycerol (1-16:0, 2-18:1) acyltransferase, ER membrane (No1) | diglyceride (1-16:0, 2-18:1) [endoplasmic reticulum membrane] + phosphatidylcholine (1-18:0, 2-18:1) [endoplasmic reticulum membrane] + 0.080221 prot_P40345 [cytoplasm] => triglyceride (1-16:0, 2-18:1, 3-18:1) [endoplasmic reticulum membrane] + 1-acylglycerophosphocholine (18:0) [endoplasmic reticulum membrane] | several | - | LRO1 [YNR008W] | -
PC (1-18:1, 2-18:1) diacylglycerol (1-16:0, 2-18:1) acyltransferase, ER membrane (reversible) (No1) | triglyceride (1-16:0, 2-18:1, 3-18:1) [endoplasmic reticulum membrane] + 1-acylglycerophosphocholine (18:1) [endoplasmic reticulum membrane] + 0.080221 prot_P40345 [cytoplasm] => diglyceride (1-16:0, 2-18:1) [endoplasmic reticulum membrane] + phosphatidylcholine (1-18:1, 2-18:1) [endoplasmic reticulum membrane] | several | - | LRO1 [YNR008W] | -
PC (1-18:1, 2-18:1) diacylglycerol (1-16:1, 2-18:1) acyltransferase, ER membrane (No1) | diglyceride (1-16:1, 2-18:1) [endoplasmic reticulum membrane] + phosphatidylcholine (1-18:1, 2-18:1) [endoplasmic reticulum membrane] + 0.080221 prot_P40345 [cytoplasm] => triglyceride (1-16:1, 2-18:1, 3-18:1) [endoplasmic reticulum membrane] + 1-acylglycerophosphocholine (18:1) [endoplasmic reticulum membrane] | several | - | LRO1 [YNR008W] | -
triglyceride (1-16:1, 2-18:1, 3-18:1) [endoplasmic reticulum membrane] SLIME rxn | triglyceride (1-16:1, 2-18:1, 3-18:1) [endoplasmic reticulum membrane] => 0.857395 triglyceride backbone [endoplasmic reticulum membrane] + 0.254413 C16:1 chain [cytoplasm] + 0.564934 C18:1 chain [cytoplasm] | several | - | - | -
TAG (1-16:1, 2-18:1, 3-18:1) transport, ER membrane-lipid particle | triglyceride (1-16:1, 2-18:1, 3-18:1) [endoplasmic reticulum membrane] => triglyceride (1-16:1, 2-18:1, 3-18:1) [lipid particle] | several | - | - | -
TAG (1-16:1, 2-18:1, 3-18:1) transport, ER membrane-lipid particle (reversible) | triglyceride (1-16:1, 2-18:1, 3-18:1) [lipid particle] => triglyceride (1-16:1, 2-18:1, 3-18:1) [endoplasmic reticulum membrane] | several | - | - | -
PE (1-16:0, 2-18:1) diacylglycerol (1-16:1, 2-18:1) acyltransferase, ER membrane (reversible) (No1) | triglyceride (1-16:1, 2-18:1, 3-18:1) [endoplasmic reticulum membrane] + 1-acylglycerophosphoethanolamine (16:0) [endoplasmic reticulum membrane] + 0.080221 prot_P40345 [cytoplasm] => diglyceride (1-16:1, 2-18:1) [endoplasmic reticulum membrane] + phosphatidylethanolamine (1-16:0, 2-18:1) [endoplasmic reticulum membrane] | several | - | LRO1 [YNR008W] | -
diglyceride (1-16:1, 2-18:1) transport, ER membrane-Golgi membrane | diglyceride (1-16:1, 2-18:1) [endoplasmic reticulum membrane] => diglyceride (1-16:1, 2-18:1) [Golgi membrane] | several | - | - | -
diglyceride (1-16:1, 2-18:1) transport, ER membrane-Golgi membrane (reversible) | diglyceride (1-16:1, 2-18:1) [Golgi membrane] => diglyceride (1-16:1, 2-18:1) [endoplasmic reticulum membrane] | several | - | - | -
diglyceride (1-16:1, 2-18:1) [endoplasmic reticulum membrane] SLIME rxn | diglyceride (1-16:1, 2-18:1) [endoplasmic reticulum membrane] => 0.592944 diglyceride backbone [endoplasmic reticulum membrane] + 0.254413 C16:1 chain [cytoplasm] + 0.282467 C18:1 chain [cytoplasm] | several | - | - | -
diglyceride (1-16:1, 2-18:1) transport, cytoplasm-ER membrane (reversible) | diglyceride (1-16:1, 2-18:1) [endoplasmic reticulum membrane] => diglyceride (1-16:1, 2-18:1) [cytoplasm] | several | - | - | -
diglyceride (1-16:1, 2-18:1) transport, cytoplasm-ER membrane | diglyceride (1-16:1, 2-18:1) [cytoplasm] => diglyceride (1-16:1, 2-18:1) [endoplasmic reticulum membrane] | several | - | - | -
DAG kinase (1-16:1, 2-18:1), ER membrane (No1) | diglyceride (1-16:1, 2-18:1) [endoplasmic reticulum membrane] + CTP [endoplasmic reticulum membrane] + 1.3889e-05 prot_Q12382 [cytoplasm] => H+ [endoplasmic reticulum membrane] + phosphatidate (1-16:1, 2-18:1) [endoplasmic reticulum membrane] + CDP [endoplasmic reticulum membrane] | several | - | DGK1 [YOR311C] | -
phosphatidate (1-16:1, 2-18:1) transport, ER membrane-mitochondrial membrane | phosphatidate (1-16:1, 2-18:1) [endoplasmic reticulum membrane] => phosphatidate (1-16:1, 2-18:1) [mitochondrial membrane] | several | - | - | -
phosphatidate (1-16:1, 2-18:1) transport, ER membrane-mitochondrial membrane (reversible) | phosphatidate (1-16:1, 2-18:1) [mitochondrial membrane] => phosphatidate (1-16:1, 2-18:1) [endoplasmic reticulum membrane] | several | - | - | -
phosphatidate (1-16:1, 2-18:1) transport, ER membrane-Golgi membrane | phosphatidate (1-16:1, 2-18:1) [endoplasmic reticulum membrane] => phosphatidate (1-16:1, 2-18:1) [Golgi membrane] | several | - | - | -
phosphatidate (1-16:1, 2-18:1) transport, ER membrane-Golgi membrane (reversible) | phosphatidate (1-16:1, 2-18:1) [Golgi membrane] => phosphatidate (1-16:1, 2-18:1) [endoplasmic reticulum membrane] | several | - | - | -
phosphatidate (1-16:1, 2-18:1) transport, ER membrane-vacuolar membrane | phosphatidate (1-16:1, 2-18:1) [endoplasmic reticulum membrane] => phosphatidate (1-16:1, 2-18:1) [vacuolar membrane] | several | - | - | -
phosphatidate (1-16:1, 2-18:1) transport, ER membrane-vacuolar membrane (reversible) | phosphatidate (1-16:1, 2-18:1) [vacuolar membrane] => phosphatidate (1-16:1, 2-18:1) [endoplasmic reticulum membrane] | several | - | - | -
phosphatidate (1-16:1, 2-18:1) [endoplasmic reticulum membrane] SLIME rxn | phosphatidate (1-16:1, 2-18:1) [endoplasmic reticulum membrane] => 0.672924 phosphatidate backbone [endoplasmic reticulum membrane] + 0.254413 C16:1 chain [cytoplasm] + 0.282467 C18:1 chain [cytoplasm] | several | - | - | -
phosphatidate (1-16:1, 2-18:1) transport, lipid particle-ER membrane (reversible) | phosphatidate (1-16:1, 2-18:1) [endoplasmic reticulum membrane] => phosphatidate (1-16:1, 2-18:1) [lipid particle] | several | - | - | -
phosphatidate (1-16:1, 2-18:1) transport, lipid particle-ER membrane | phosphatidate (1-16:1, 2-18:1) [lipid particle] => phosphatidate (1-16:1, 2-18:1) [endoplasmic reticulum membrane] | several | - | - | -
phosphatidate (1-16:1, 2-18:1) transport, cell envelope-ER membrane (reversible) | phosphatidate (1-16:1, 2-18:1) [endoplasmic reticulum membrane] => phosphatidate (1-16:1, 2-18:1) [cell envelope] | several | - | - | -
phosphatidate (1-16:1, 2-18:1) transport, cell envelope-ER membrane | phosphatidate (1-16:1, 2-18:1) [cell envelope] => phosphatidate (1-16:1, 2-18:1) [endoplasmic reticulum membrane] | several | - | - | -
PA phosphatase (1-16:1, 2-18:1), ER membrane (No1) | H2O [endoplasmic reticulum membrane] + phosphatidate (1-16:1, 2-18:1) [endoplasmic reticulum membrane] + 2.4002e-05 prot_P32567 [cytoplasm] => phosphate [endoplasmic reticulum membrane] + diglyceride (1-16:1, 2-18:1) [endoplasmic reticulum membrane] | several | - | PAH1 [YMR165C] | -
ethanolaminephosphotransferase (1-16:1, 2-18:1), ER membrane (No1) | diglyceride (1-16:1, 2-18:1) [endoplasmic reticulum membrane] + CDP-ethanolamine [endoplasmic reticulum membrane] + 0.0046975 prot_P22140 [cytoplasm] => H+ [endoplasmic reticulum membrane] + CMP [endoplasmic reticulum membrane] + phosphatidylethanolamine (1-16:1, 2-18:1) [endoplasmic reticulum membrane] | several | - | EPT1 [YHR123W] | -
phosphatidylethanolamine (1-16:1, 2-18:1) [endoplasmic reticulum membrane] SLIME rxn | phosphatidylethanolamine (1-16:1, 2-18:1) [endoplasmic reticulum membrane] => 0.715992 phosphatidylethanolamine backbone [endoplasmic reticulum membrane] + 0.254413 C16:1 chain [cytoplasm] + 0.282467 C18:1 chain [cytoplasm] | several | - | - | -
phosphatidylethanolamine (1-16:1, 2-18:1) transport, ER membrane-lipid particle | phosphatidylethanolamine (1-16:1, 2-18:1) [endoplasmic reticulum membrane] => phosphatidylethanolamine (1-16:1, 2-18:1) [lipid particle] | several | - | - | -
phosphatidylethanolamine (1-16:1, 2-18:1) transport, ER membrane-lipid particle (reversible) | phosphatidylethanolamine (1-16:1, 2-18:1) [lipid particle] => phosphatidylethanolamine (1-16:1, 2-18:1) [endoplasmic reticulum membrane] | several | - | - | -
phosphatidylethanolamine (1-16:1, 2-18:1) transport, mitochondrial membrane-ER membrane (reversible) | phosphatidylethanolamine (1-16:1, 2-18:1) [endoplasmic reticulum membrane] => phosphatidylethanolamine (1-16:1, 2-18:1) [mitochondrial membrane] | several | - | - | -
phosphatidylethanolamine (1-16:1, 2-18:1) transport, mitochondrial membrane-ER membrane | phosphatidylethanolamine (1-16:1, 2-18:1) [mitochondrial membrane] => phosphatidylethanolamine (1-16:1, 2-18:1) [endoplasmic reticulum membrane] | several | - | - | -
phosphatidylethanolamine (1-16:1, 2-18:1) transport, vacuolar membrane-ER membrane (reversible) | phosphatidylethanolamine (1-16:1, 2-18:1) [endoplasmic reticulum membrane] => phosphatidylethanolamine (1-16:1, 2-18:1) [vacuolar membrane] | several | - | - | -
phosphatidylethanolamine (1-16:1, 2-18:1) transport, vacuolar membrane-ER membrane | phosphatidylethanolamine (1-16:1, 2-18:1) [vacuolar membrane] => phosphatidylethanolamine (1-16:1, 2-18:1) [endoplasmic reticulum membrane] | several | - | - | -
PE (1-16:1, 2-18:1) diacylglycerol (1-16:1, 2-18:1) acyltransferase, ER membrane (No1) | diglyceride (1-16:1, 2-18:1) [endoplasmic reticulum membrane] + phosphatidylethanolamine (1-16:1, 2-18:1) [endoplasmic reticulum membrane] + 0.080221 prot_P40345 [cytoplasm] => triglyceride (1-16:1, 2-18:1, 3-18:1) [endoplasmic reticulum membrane] + 1-acylglycerophosphoethanolamine (16:1) [endoplasmic reticulum membrane] | several | - | LRO1 [YNR008W] | -
PE (1-16:1, 2-18:1) diacylglycerol (1-16:1, 2-18:1) acyltransferase, ER membrane (reversible) (No1) | triglyceride (1-16:1, 2-18:1, 3-18:1) [endoplasmic reticulum membrane] + 1-acylglycerophosphoethanolamine (16:1) [endoplasmic reticulum membrane] + 0.080221 prot_P40345 [cytoplasm] => diglyceride (1-16:1, 2-18:1) [endoplasmic reticulum membrane] + phosphatidylethanolamine (1-16:1, 2-18:1) [endoplasmic reticulum membrane] | several | - | LRO1 [YNR008W] | -
PE (1-16:0, 2-16:1) diacylglycerol (1-16:1, 2-18:1) acyltransferase, ER membrane (No1) | diglyceride (1-16:1, 2-18:1) [endoplasmic reticulum membrane] + phosphatidylethanolamine (1-16:0, 2-16:1) [endoplasmic reticulum membrane] + 0.080221 prot_P40345 [cytoplasm] => triglyceride (1-16:1, 2-18:1, 3-16:1) [endoplasmic reticulum membrane] + 1-acylglycerophosphoethanolamine (16:0) [endoplasmic reticulum membrane] | several | - | LRO1 [YNR008W] | -
triglyceride (1-16:1, 2-18:1, 3-16:1) [endoplasmic reticulum membrane] SLIME rxn | triglyceride (1-16:1, 2-18:1, 3-16:1) [endoplasmic reticulum membrane] => 0.829342 triglyceride backbone [endoplasmic reticulum membrane] + 0.508826 C16:1 chain [cytoplasm] + 0.282467 C18:1 chain [cytoplasm] | several | - | - | -
TAG (1-16:1, 2-18:1, 3-16:1) transport, ER membrane-lipid particle | triglyceride (1-16:1, 2-18:1, 3-16:1) [endoplasmic reticulum membrane] => triglyceride (1-16:1, 2-18:1, 3-16:1) [lipid particle] | several | - | - | -
TAG (1-16:1, 2-18:1, 3-16:1) transport, ER membrane-lipid particle (reversible) | triglyceride (1-16:1, 2-18:1, 3-16:1) [lipid particle] => triglyceride (1-16:1, 2-18:1, 3-16:1) [endoplasmic reticulum membrane] | several | - | - | -
PE (1-16:0, 2-16:1) diacylglycerol (1-16:1, 2-18:1) acyltransferase, ER membrane (reversible) (No1) | triglyceride (1-16:1, 2-18:1, 3-16:1) [endoplasmic reticulum membrane] + 1-acylglycerophosphoethanolamine (16:0) [endoplasmic reticulum membrane] + 0.080221 prot_P40345 [cytoplasm] => diglyceride (1-16:1, 2-18:1) [endoplasmic reticulum membrane] + phosphatidylethanolamine (1-16:0, 2-16:1) [endoplasmic reticulum membrane] | several | - | LRO1 [YNR008W] | -
PE (1-16:1, 2-16:1) diacylglycerol (1-16:1, 2-18:1) acyltransferase, ER membrane (No1) | diglyceride (1-16:1, 2-18:1) [endoplasmic reticulum membrane] + phosphatidylethanolamine (1-16:1, 2-16:1) [endoplasmic reticulum membrane] + 0.080221 prot_P40345 [cytoplasm] => triglyceride (1-16:1, 2-18:1, 3-16:1) [endoplasmic reticulum membrane] + 1-acylglycerophosphoethanolamine (16:1) [endoplasmic reticulum membrane] | several | - | LRO1 [YNR008W] | -
PE (1-16:1, 2-16:1) diacylglycerol (1-16:1, 2-18:1) acyltransferase, ER membrane (reversible) (No1) | triglyceride (1-16:1, 2-18:1, 3-16:1) [endoplasmic reticulum membrane] + 1-acylglycerophosphoethanolamine (16:1) [endoplasmic reticulum membrane] + 0.080221 prot_P40345 [cytoplasm] => diglyceride (1-16:1, 2-18:1) [endoplasmic reticulum membrane] + phosphatidylethanolamine (1-16:1, 2-16:1) [endoplasmic reticulum membrane] | several | - | LRO1 [YNR008W] | -
PE (1-18:0, 2-16:1) diacylglycerol (1-16:1, 2-18:1) acyltransferase, ER membrane (No1) | diglyceride (1-16:1, 2-18:1) [endoplasmic reticulum membrane] + phosphatidylethanolamine (1-18:0, 2-16:1) [endoplasmic reticulum membrane] + 0.080221 prot_P40345 [cytoplasm] => triglyceride (1-16:1, 2-18:1, 3-16:1) [endoplasmic reticulum membrane] + 1-acylglycerophosphoethanolamine (18:0) [endoplasmic reticulum membrane] | several | - | LRO1 [YNR008W] | -
PE (1-18:0, 2-16:1) diacylglycerol (1-16:1, 2-18:1) acyltransferase, ER membrane (reversible) (No1) | triglyceride (1-16:1, 2-18:1, 3-16:1) [endoplasmic reticulum membrane] + 1-acylglycerophosphoethanolamine (18:0) [endoplasmic reticulum membrane] + 0.080221 prot_P40345 [cytoplasm] => diglyceride (1-16:1, 2-18:1) [endoplasmic reticulum membrane] + phosphatidylethanolamine (1-18:0, 2-16:1) [endoplasmic reticulum membrane] | several | - | LRO1 [YNR008W] | -
PE (1-18:1, 2-16:1) diacylglycerol (1-16:1, 2-18:1) acyltransferase, ER membrane (No1) | diglyceride (1-16:1, 2-18:1) [endoplasmic reticulum membrane] + phosphatidylethanolamine (1-18:1, 2-16:1) [endoplasmic reticulum membrane] + 0.080221 prot_P40345 [cytoplasm] => triglyceride (1-16:1, 2-18:1, 3-16:1) [endoplasmic reticulum membrane] + 1-acylglycerophosphoethanolamine (18:1) [endoplasmic reticulum membrane] | several | - | LRO1 [YNR008W] | -
PE (1-18:1, 2-16:1) diacylglycerol (1-16:1, 2-18:1) acyltransferase, ER membrane (reversible) (No1) | triglyceride (1-16:1, 2-18:1, 3-16:1) [endoplasmic reticulum membrane] + 1-acylglycerophosphoethanolamine (18:1) [endoplasmic reticulum membrane] + 0.080221 prot_P40345 [cytoplasm] => diglyceride (1-16:1, 2-18:1) [endoplasmic reticulum membrane] + phosphatidylethanolamine (1-18:1, 2-16:1) [endoplasmic reticulum membrane] | several | - | LRO1 [YNR008W] | -
PE (1-16:0, 2-18:1) diacylglycerol (1-16:1, 2-18:1) acyltransferase, ER membrane (No1) | diglyceride (1-16:1, 2-18:1) [endoplasmic reticulum membrane] + phosphatidylethanolamine (1-16:0, 2-18:1) [endoplasmic reticulum membrane] + 0.080221 prot_P40345 [cytoplasm] => triglyceride (1-16:1, 2-18:1, 3-18:1) [endoplasmic reticulum membrane] + 1-acylglycerophosphoethanolamine (16:0) [endoplasmic reticulum membrane] | several | - | LRO1 [YNR008W] | -
PE (1-18:0, 2-18:1) diacylglycerol (1-16:1, 2-18:1) acyltransferase, ER membrane (reversible) (No1) | triglyceride (1-16:1, 2-18:1, 3-18:1) [endoplasmic reticulum membrane] + 1-acylglycerophosphoethanolamine (18:0) [endoplasmic reticulum membrane] + 0.080221 prot_P40345 [cytoplasm] => diglyceride (1-16:1, 2-18:1) [endoplasmic reticulum membrane] + phosphatidylethanolamine (1-18:0, 2-18:1) [endoplasmic reticulum membrane] | several | - | LRO1 [YNR008W] | -
PE (1-18:0, 2-18:1) diacylglycerol (1-16:1, 2-18:1) acyltransferase, ER membrane (No1) | diglyceride (1-16:1, 2-18:1) [endoplasmic reticulum membrane] + phosphatidylethanolamine (1-18:0, 2-18:1) [endoplasmic reticulum membrane] + 0.080221 prot_P40345 [cytoplasm] => triglyceride (1-16:1, 2-18:1, 3-18:1) [endoplasmic reticulum membrane] + 1-acylglycerophosphoethanolamine (18:0) [endoplasmic reticulum membrane] | several | - | LRO1 [YNR008W] | -
PE (1-18:1, 2-18:1) diacylglycerol (1-16:1, 2-18:1) acyltransferase, ER membrane (reversible) (No1) | triglyceride (1-16:1, 2-18:1, 3-18:1) [endoplasmic reticulum membrane] + 1-acylglycerophosphoethanolamine (18:1) [endoplasmic reticulum membrane] + 0.080221 prot_P40345 [cytoplasm] => diglyceride (1-16:1, 2-18:1) [endoplasmic reticulum membrane] + phosphatidylethanolamine (1-18:1, 2-18:1) [endoplasmic reticulum membrane] | several | - | LRO1 [YNR008W] | -
PE (1-18:1, 2-18:1) diacylglycerol (1-16:1, 2-18:1) acyltransferase, ER membrane (No1) | diglyceride (1-16:1, 2-18:1) [endoplasmic reticulum membrane] + phosphatidylethanolamine (1-18:1, 2-18:1) [endoplasmic reticulum membrane] + 0.080221 prot_P40345 [cytoplasm] => triglyceride (1-16:1, 2-18:1, 3-18:1) [endoplasmic reticulum membrane] + 1-acylglycerophosphoethanolamine (18:1) [endoplasmic reticulum membrane] | several | - | LRO1 [YNR008W] | -
PC (1-16:0, 2-18:1) diacylglycerol (1-16:1, 2-18:1) acyltransferase, ER membrane (reversible) (No1) | triglyceride (1-16:1, 2-18:1, 3-18:1) [endoplasmic reticulum membrane] + 1-acylglycerophosphocholine (16:0) [endoplasmic reticulum membrane] + 0.080221 prot_P40345 [cytoplasm] => diglyceride (1-16:1, 2-18:1) [endoplasmic reticulum membrane] + phosphatidylcholine (1-16:0, 2-18:1) [endoplasmic reticulum membrane] | several | - | LRO1 [YNR008W] | -
PC (1-16:0, 2-16:1) diacylglycerol (1-16:1, 2-18:1) acyltransferase, ER membrane (No1) | diglyceride (1-16:1, 2-18:1) [endoplasmic reticulum membrane] + phosphatidylcholine (1-16:0, 2-16:1) [endoplasmic reticulum membrane] + 0.080221 prot_P40345 [cytoplasm] => triglyceride (1-16:1, 2-18:1, 3-16:1) [endoplasmic reticulum membrane] + 1-acylglycerophosphocholine (16:0) [endoplasmic reticulum membrane] | several | - | LRO1 [YNR008W] | -
PC (1-16:0, 2-16:1) diacylglycerol (1-16:1, 2-18:1) acyltransferase, ER membrane (reversible) (No1) | triglyceride (1-16:1, 2-18:1, 3-16:1) [endoplasmic reticulum membrane] + 1-acylglycerophosphocholine (16:0) [endoplasmic reticulum membrane] + 0.080221 prot_P40345 [cytoplasm] => diglyceride (1-16:1, 2-18:1) [endoplasmic reticulum membrane] + phosphatidylcholine (1-16:0, 2-16:1) [endoplasmic reticulum membrane] | several | - | LRO1 [YNR008W] | -
PC (1-16:1, 2-16:1) diacylglycerol (1-16:1, 2-18:1) acyltransferase, ER membrane (No1) | diglyceride (1-16:1, 2-18:1) [endoplasmic reticulum membrane] + phosphatidylcholine (1-16:1, 2-16:1) [endoplasmic reticulum membrane] + 0.080221 prot_P40345 [cytoplasm] => triglyceride (1-16:1, 2-18:1, 3-16:1) [endoplasmic reticulum membrane] + 1-acylglycerophosphocholine (16:1) [endoplasmic reticulum membrane] | several | - | LRO1 [YNR008W] | -
PC (1-16:1, 2-16:1) diacylglycerol (1-16:1, 2-18:1) acyltransferase, ER membrane (reversible) (No1) | triglyceride (1-16:1, 2-18:1, 3-16:1) [endoplasmic reticulum membrane] + 1-acylglycerophosphocholine (16:1) [endoplasmic reticulum membrane] + 0.080221 prot_P40345 [cytoplasm] => diglyceride (1-16:1, 2-18:1) [endoplasmic reticulum membrane] + phosphatidylcholine (1-16:1, 2-16:1) [endoplasmic reticulum membrane] | several | - | LRO1 [YNR008W] | -
PC (1-18:0, 2-16:1) diacylglycerol (1-16:1, 2-18:1) acyltransferase, ER membrane (No1) | diglyceride (1-16:1, 2-18:1) [endoplasmic reticulum membrane] + phosphatidylcholine (1-18:0, 2-16:1) [endoplasmic reticulum membrane] + 0.080221 prot_P40345 [cytoplasm] => triglyceride (1-16:1, 2-18:1, 3-16:1) [endoplasmic reticulum membrane] + 1-acylglycerophosphocholine (18:0) [endoplasmic reticulum membrane] | several | - | LRO1 [YNR008W] | -
PC (1-18:0, 2-16:1) diacylglycerol (1-16:1, 2-18:1) acyltransferase, ER membrane (reversible) (No1) | triglyceride (1-16:1, 2-18:1, 3-16:1) [endoplasmic reticulum membrane] + 1-acylglycerophosphocholine (18:0) [endoplasmic reticulum membrane] + 0.080221 prot_P40345 [cytoplasm] => diglyceride (1-16:1, 2-18:1) [endoplasmic reticulum membrane] + phosphatidylcholine (1-18:0, 2-16:1) [endoplasmic reticulum membrane] | several | - | LRO1 [YNR008W] | -
PC (1-18:1, 2-16:1) diacylglycerol (1-16:1, 2-18:1) acyltransferase, ER membrane (No1) | diglyceride (1-16:1, 2-18:1) [endoplasmic reticulum membrane] + phosphatidylcholine (1-18:1, 2-16:1) [endoplasmic reticulum membrane] + 0.080221 prot_P40345 [cytoplasm] => triglyceride (1-16:1, 2-18:1, 3-16:1) [endoplasmic reticulum membrane] + 1-acylglycerophosphocholine (18:1) [endoplasmic reticulum membrane] | several | - | LRO1 [YNR008W] | -
PC (1-18:1, 2-16:1) diacylglycerol (1-16:1, 2-18:1) acyltransferase, ER membrane (reversible) (No1) | triglyceride (1-16:1, 2-18:1, 3-16:1) [endoplasmic reticulum membrane] + 1-acylglycerophosphocholine (18:1) [endoplasmic reticulum membrane] + 0.080221 prot_P40345 [cytoplasm] => diglyceride (1-16:1, 2-18:1) [endoplasmic reticulum membrane] + phosphatidylcholine (1-18:1, 2-16:1) [endoplasmic reticulum membrane] | several | - | LRO1 [YNR008W] | -
PC (1-16:0, 2-18:1) diacylglycerol (1-16:1, 2-18:1) acyltransferase, ER membrane (No1) | diglyceride (1-16:1, 2-18:1) [endoplasmic reticulum membrane] + phosphatidylcholine (1-16:0, 2-18:1) [endoplasmic reticulum membrane] + 0.080221 prot_P40345 [cytoplasm] => triglyceride (1-16:1, 2-18:1, 3-18:1) [endoplasmic reticulum membrane] + 1-acylglycerophosphocholine (16:0) [endoplasmic reticulum membrane] | several | - | LRO1 [YNR008W] | -
PC (1-16:1, 2-18:1) diacylglycerol (1-16:1, 2-18:1) acyltransferase, ER membrane (reversible) (No1) | triglyceride (1-16:1, 2-18:1, 3-18:1) [endoplasmic reticulum membrane] + 1-acylglycerophosphocholine (16:1) [endoplasmic reticulum membrane] + 0.080221 prot_P40345 [cytoplasm] => diglyceride (1-16:1, 2-18:1) [endoplasmic reticulum membrane] + phosphatidylcholine (1-16:1, 2-18:1) [endoplasmic reticulum membrane] | several | - | LRO1 [YNR008W] | -
PC (1-16:1, 2-18:1) diacylglycerol (1-16:1, 2-18:1) acyltransferase, ER membrane (No1) | diglyceride (1-16:1, 2-18:1) [endoplasmic reticulum membrane] + phosphatidylcholine (1-16:1, 2-18:1) [endoplasmic reticulum membrane] + 0.080221 prot_P40345 [cytoplasm] => triglyceride (1-16:1, 2-18:1, 3-18:1) [endoplasmic reticulum membrane] + 1-acylglycerophosphocholine (16:1) [endoplasmic reticulum membrane] | several | - | LRO1 [YNR008W] | -
PC (1-18:0, 2-18:1) diacylglycerol (1-16:1, 2-18:1) acyltransferase, ER membrane (reversible) (No1) | triglyceride (1-16:1, 2-18:1, 3-18:1) [endoplasmic reticulum membrane] + 1-acylglycerophosphocholine (18:0) [endoplasmic reticulum membrane] + 0.080221 prot_P40345 [cytoplasm] => diglyceride (1-16:1, 2-18:1) [endoplasmic reticulum membrane] + phosphatidylcholine (1-18:0, 2-18:1) [endoplasmic reticulum membrane] | several | - | LRO1 [YNR008W] | -
PC (1-18:0, 2-18:1) diacylglycerol (1-16:1, 2-18:1) acyltransferase, ER membrane (No1) | diglyceride (1-16:1, 2-18:1) [endoplasmic reticulum membrane] + phosphatidylcholine (1-18:0, 2-18:1) [endoplasmic reticulum membrane] + 0.080221 prot_P40345 [cytoplasm] => triglyceride (1-16:1, 2-18:1, 3-18:1) [endoplasmic reticulum membrane] + 1-acylglycerophosphocholine (18:0) [endoplasmic reticulum membrane] | several | - | LRO1 [YNR008W] | -
PC (1-18:1, 2-18:1) diacylglycerol (1-16:1, 2-18:1) acyltransferase, ER membrane (reversible) (No1) | triglyceride (1-16:1, 2-18:1, 3-18:1) [endoplasmic reticulum membrane] + 1-acylglycerophosphocholine (18:1) [endoplasmic reticulum membrane] + 0.080221 prot_P40345 [cytoplasm] => diglyceride (1-16:1, 2-18:1) [endoplasmic reticulum membrane] + phosphatidylcholine (1-18:1, 2-18:1) [endoplasmic reticulum membrane] | several | - | LRO1 [YNR008W] | -
PC (1-18:1, 2-18:1) diacylglycerol (1-18:0, 2-18:1) acyltransferase, ER membrane (No1) | diglyceride (1-18:0, 2-18:1) [endoplasmic reticulum membrane] + phosphatidylcholine (1-18:1, 2-18:1) [endoplasmic reticulum membrane] + 0.080221 prot_P40345 [cytoplasm] => triglyceride (1-18:0, 2-18:1, 3-18:1) [endoplasmic reticulum membrane] + 1-acylglycerophosphocholine (18:1) [endoplasmic reticulum membrane] | several | - | LRO1 [YNR008W] | -
triglyceride (1-18:0, 2-18:1, 3-18:1) [endoplasmic reticulum membrane] SLIME rxn | triglyceride (1-18:0, 2-18:1, 3-18:1) [endoplasmic reticulum membrane] => 0.887465 triglyceride backbone [endoplasmic reticulum membrane] + 0.284483 C18:0 chain [cytoplasm] + 0.564934 C18:1 chain [cytoplasm] | several | - | - | -
TAG (1-18:0, 2-18:1, 3-18:1) transport, ER membrane-lipid particle | triglyceride (1-18:0, 2-18:1, 3-18:1) [endoplasmic reticulum membrane] => triglyceride (1-18:0, 2-18:1, 3-18:1) [lipid particle] | several | - | - | -
TAG (1-18:0, 2-18:1, 3-18:1) transport, ER membrane-lipid particle (reversible) | triglyceride (1-18:0, 2-18:1, 3-18:1) [lipid particle] => triglyceride (1-18:0, 2-18:1, 3-18:1) [endoplasmic reticulum membrane] | several | - | - | -
PE (1-16:0, 2-18:1) diacylglycerol (1-18:0, 2-18:1) acyltransferase, ER membrane (reversible) (No1) | triglyceride (1-18:0, 2-18:1, 3-18:1) [endoplasmic reticulum membrane] + 1-acylglycerophosphoethanolamine (16:0) [endoplasmic reticulum membrane] + 0.080221 prot_P40345 [cytoplasm] => diglyceride (1-18:0, 2-18:1) [endoplasmic reticulum membrane] + phosphatidylethanolamine (1-16:0, 2-18:1) [endoplasmic reticulum membrane] | several | - | LRO1 [YNR008W] | -
diglyceride (1-18:0, 2-18:1) transport, ER membrane-Golgi membrane | diglyceride (1-18:0, 2-18:1) [endoplasmic reticulum membrane] => diglyceride (1-18:0, 2-18:1) [Golgi membrane] | several | - | - | -
diglyceride (1-18:0, 2-18:1) transport, ER membrane-Golgi membrane (reversible) | diglyceride (1-18:0, 2-18:1) [Golgi membrane] => diglyceride (1-18:0, 2-18:1) [endoplasmic reticulum membrane] | several | - | - | -
diglyceride (1-18:0, 2-18:1) [endoplasmic reticulum membrane] SLIME rxn | diglyceride (1-18:0, 2-18:1) [endoplasmic reticulum membrane] => 0.623014 diglyceride backbone [endoplasmic reticulum membrane] + 0.284483 C18:0 chain [cytoplasm] + 0.282467 C18:1 chain [cytoplasm] | several | - | - | -
diglyceride (1-18:0, 2-18:1) transport, cytoplasm-ER membrane (reversible) | diglyceride (1-18:0, 2-18:1) [endoplasmic reticulum membrane] => diglyceride (1-18:0, 2-18:1) [cytoplasm] | several | - | - | -
diglyceride (1-18:0, 2-18:1) transport, cytoplasm-ER membrane | diglyceride (1-18:0, 2-18:1) [cytoplasm] => diglyceride (1-18:0, 2-18:1) [endoplasmic reticulum membrane] | several | - | - | -
DAG kinase (1-18:0, 2-18:1), ER membrane (No1) | diglyceride (1-18:0, 2-18:1) [endoplasmic reticulum membrane] + CTP [endoplasmic reticulum membrane] + 1.3889e-05 prot_Q12382 [cytoplasm] => H+ [endoplasmic reticulum membrane] + phosphatidate (1-18:0, 2-18:1) [endoplasmic reticulum membrane] + CDP [endoplasmic reticulum membrane] | several | - | DGK1 [YOR311C] | -
phosphatidate (1-18:0, 2-18:1) transport, ER membrane-Golgi membrane | phosphatidate (1-18:0, 2-18:1) [endoplasmic reticulum membrane] => phosphatidate (1-18:0, 2-18:1) [Golgi membrane] | several | - | - | -
phosphatidate (1-18:0, 2-18:1) transport, ER membrane-Golgi membrane (reversible) | phosphatidate (1-18:0, 2-18:1) [Golgi membrane] => phosphatidate (1-18:0, 2-18:1) [endoplasmic reticulum membrane] | several | - | - | -
phosphatidate (1-18:0, 2-18:1) transport, ER membrane-vacuolar membrane | phosphatidate (1-18:0, 2-18:1) [endoplasmic reticulum membrane] => phosphatidate (1-18:0, 2-18:1) [vacuolar membrane] | several | - | - | -
phosphatidate (1-18:0, 2-18:1) transport, ER membrane-vacuolar membrane (reversible) | phosphatidate (1-18:0, 2-18:1) [vacuolar membrane] => phosphatidate (1-18:0, 2-18:1) [endoplasmic reticulum membrane] | several | - | - | -
phosphatidate (1-18:0, 2-18:1) [endoplasmic reticulum membrane] SLIME rxn | phosphatidate (1-18:0, 2-18:1) [endoplasmic reticulum membrane] => 0.702993 phosphatidate backbone [endoplasmic reticulum membrane] + 0.284483 C18:0 chain [cytoplasm] + 0.282467 C18:1 chain [cytoplasm] | several | - | - | -
phosphatidate (1-18:0, 2-18:1) transport, lipid particle-ER membrane (reversible) | phosphatidate (1-18:0, 2-18:1) [endoplasmic reticulum membrane] => phosphatidate (1-18:0, 2-18:1) [lipid particle] | several | - | - | -
phosphatidate (1-18:0, 2-18:1) transport, lipid particle-ER membrane | phosphatidate (1-18:0, 2-18:1) [lipid particle] => phosphatidate (1-18:0, 2-18:1) [endoplasmic reticulum membrane] | several | - | - | -
phosphatidate (1-18:0, 2-18:1) transport, cell envelope-ER membrane (reversible) | phosphatidate (1-18:0, 2-18:1) [endoplasmic reticulum membrane] => phosphatidate (1-18:0, 2-18:1) [cell envelope] | several | - | - | -
phosphatidate (1-18:0, 2-18:1) transport, cell envelope-ER membrane | phosphatidate (1-18:0, 2-18:1) [cell envelope] => phosphatidate (1-18:0, 2-18:1) [endoplasmic reticulum membrane] | several | - | - | -
PA phosphatase (1-18:0, 2-18:1), ER membrane (No1) | H2O [endoplasmic reticulum membrane] + phosphatidate (1-18:0, 2-18:1) [endoplasmic reticulum membrane] + 2.4002e-05 prot_P32567 [cytoplasm] => phosphate [endoplasmic reticulum membrane] + diglyceride (1-18:0, 2-18:1) [endoplasmic reticulum membrane] | several | - | PAH1 [YMR165C] | -
ethanolaminephosphotransferase (1-18:0, 2-18:1), ER membrane (No1) | diglyceride (1-18:0, 2-18:1) [endoplasmic reticulum membrane] + CDP-ethanolamine [endoplasmic reticulum membrane] + 0.0046975 prot_P22140 [cytoplasm] => H+ [endoplasmic reticulum membrane] + CMP [endoplasmic reticulum membrane] + phosphatidylethanolamine (1-18:0, 2-18:1) [endoplasmic reticulum membrane] | several | - | EPT1 [YHR123W] | -
phosphatidylethanolamine (1-18:0, 2-18:1) [endoplasmic reticulum membrane] SLIME rxn | phosphatidylethanolamine (1-18:0, 2-18:1) [endoplasmic reticulum membrane] => 0.746062 phosphatidylethanolamine backbone [endoplasmic reticulum membrane] + 0.284483 C18:0 chain [cytoplasm] + 0.282467 C18:1 chain [cytoplasm] | several | - | - | -
phosphatidylethanolamine (1-18:0, 2-18:1) transport, ER membrane-lipid particle | phosphatidylethanolamine (1-18:0, 2-18:1) [endoplasmic reticulum membrane] => phosphatidylethanolamine (1-18:0, 2-18:1) [lipid particle] | several | - | - | -
phosphatidylethanolamine (1-18:0, 2-18:1) transport, ER membrane-lipid particle (reversible) | phosphatidylethanolamine (1-18:0, 2-18:1) [lipid particle] => phosphatidylethanolamine (1-18:0, 2-18:1) [endoplasmic reticulum membrane] | several | - | - | -
phosphatidylethanolamine (1-18:0, 2-18:1) transport, mitochondrial membrane-ER membrane (reversible) | phosphatidylethanolamine (1-18:0, 2-18:1) [endoplasmic reticulum membrane] => phosphatidylethanolamine (1-18:0, 2-18:1) [mitochondrial membrane] | several | - | - | -
phosphatidylethanolamine (1-18:0, 2-18:1) transport, mitochondrial membrane-ER membrane | phosphatidylethanolamine (1-18:0, 2-18:1) [mitochondrial membrane] => phosphatidylethanolamine (1-18:0, 2-18:1) [endoplasmic reticulum membrane] | several | - | - | -
phosphatidylethanolamine (1-18:0, 2-18:1) transport, vacuolar membrane-ER membrane (reversible) | phosphatidylethanolamine (1-18:0, 2-18:1) [endoplasmic reticulum membrane] => phosphatidylethanolamine (1-18:0, 2-18:1) [vacuolar membrane] | several | - | - | -
phosphatidylethanolamine (1-18:0, 2-18:1) transport, vacuolar membrane-ER membrane | phosphatidylethanolamine (1-18:0, 2-18:1) [vacuolar membrane] => phosphatidylethanolamine (1-18:0, 2-18:1) [endoplasmic reticulum membrane] | several | - | - | -
PE (1-18:0, 2-18:1) diacylglycerol (1-18:0, 2-18:1) acyltransferase, ER membrane (No1) | diglyceride (1-18:0, 2-18:1) [endoplasmic reticulum membrane] + phosphatidylethanolamine (1-18:0, 2-18:1) [endoplasmic reticulum membrane] + 0.080221 prot_P40345 [cytoplasm] => triglyceride (1-18:0, 2-18:1, 3-18:1) [endoplasmic reticulum membrane] + 1-acylglycerophosphoethanolamine (18:0) [endoplasmic reticulum membrane] | several | - | LRO1 [YNR008W] | -
PE (1-16:1, 2-18:1) diacylglycerol (1-18:0, 2-18:1) acyltransferase, ER membrane (reversible) (No1) | triglyceride (1-18:0, 2-18:1, 3-18:1) [endoplasmic reticulum membrane] + 1-acylglycerophosphoethanolamine (16:1) [endoplasmic reticulum membrane] + 0.080221 prot_P40345 [cytoplasm] => diglyceride (1-18:0, 2-18:1) [endoplasmic reticulum membrane] + phosphatidylethanolamine (1-16:1, 2-18:1) [endoplasmic reticulum membrane] | several | - | LRO1 [YNR008W] | -
PE (1-16:0, 2-16:1) diacylglycerol (1-18:0, 2-18:1) acyltransferase, ER membrane (No1) | diglyceride (1-18:0, 2-18:1) [endoplasmic reticulum membrane] + phosphatidylethanolamine (1-16:0, 2-16:1) [endoplasmic reticulum membrane] + 0.080221 prot_P40345 [cytoplasm] => triglyceride (1-18:0, 2-18:1, 3-16:1) [endoplasmic reticulum membrane] + 1-acylglycerophosphoethanolamine (16:0) [endoplasmic reticulum membrane] | several | - | LRO1 [YNR008W] | -
triglyceride (1-18:0, 2-18:1, 3-16:1) [endoplasmic reticulum membrane] SLIME rxn | triglyceride (1-18:0, 2-18:1, 3-16:1) [endoplasmic reticulum membrane] => 0.859411 triglyceride backbone [endoplasmic reticulum membrane] + 0.254413 C16:1 chain [cytoplasm] + 0.284483 C18:0 chain [cytoplasm] + 0.282467 C18:1 chain [cytoplasm] | several | - | - | -
TAG (1-18:0, 2-18:1, 3-16:1) transport, ER membrane-lipid particle | triglyceride (1-18:0, 2-18:1, 3-16:1) [endoplasmic reticulum membrane] => triglyceride (1-18:0, 2-18:1, 3-16:1) [lipid particle] | several | - | - | -
TAG (1-18:0, 2-18:1, 3-16:1) transport, ER membrane-lipid particle (reversible) | triglyceride (1-18:0, 2-18:1, 3-16:1) [lipid particle] => triglyceride (1-18:0, 2-18:1, 3-16:1) [endoplasmic reticulum membrane] | several | - | - | -
PE (1-16:0, 2-16:1) diacylglycerol (1-18:0, 2-18:1) acyltransferase, ER membrane (reversible) (No1) | triglyceride (1-18:0, 2-18:1, 3-16:1) [endoplasmic reticulum membrane] + 1-acylglycerophosphoethanolamine (16:0) [endoplasmic reticulum membrane] + 0.080221 prot_P40345 [cytoplasm] => diglyceride (1-18:0, 2-18:1) [endoplasmic reticulum membrane] + phosphatidylethanolamine (1-16:0, 2-16:1) [endoplasmic reticulum membrane] | several | - | LRO1 [YNR008W] | -
PE (1-16:1, 2-16:1) diacylglycerol (1-18:0, 2-18:1) acyltransferase, ER membrane (No1) | diglyceride (1-18:0, 2-18:1) [endoplasmic reticulum membrane] + phosphatidylethanolamine (1-16:1, 2-16:1) [endoplasmic reticulum membrane] + 0.080221 prot_P40345 [cytoplasm] => triglyceride (1-18:0, 2-18:1, 3-16:1) [endoplasmic reticulum membrane] + 1-acylglycerophosphoethanolamine (16:1) [endoplasmic reticulum membrane] | several | - | LRO1 [YNR008W] | -